Pyrimidine synthesis in Klebsiella pneumoniae subsp pneumoniae KPNIH19
Subsystem of AGORA2 Klebsiella pneumoniae subsp pneumoniae KPNIH19, a genome-scale metabolic model of Klebsiella pneumoniae subsp pneumoniae KPNIH19, version 2.01. It holds 23 reactions and 22 genes.
Reactions are grouped by the subsystem they have in other AGORA2 strains.

- 2 ATP + L-glutamine + H2O + Bicarbonate => 2 ADP + Carbamoyl phosphate + L-glutamate + 2 H+ + phosphate in the cytoplasm. Carbamoyl-Phosphate Synthase (Glutamine-Hydrolysing) (EC 6.3.5.5), encoded by 1128953.3.1472_1.peg or 1128953.3.1473_1.peg or 1128953.3.1474_4.peg.
- L-aspartate + Carbamoyl phosphate => N-Carbamoyl-L-aspartate + H+ + phosphate in the cytoplasm. aspartate carbamoyltransferase (EC 2.1.3.2), encoded by 1128953.3.1998_5.peg.
- (S)-dihydroorotate + H2O <=> N-Carbamoyl-L-aspartate + H+ in the cytoplasm. Dihydroorotase (EC 3.5.2.3), encoded by 1128953.3.4753_6.peg.
- ATP + L-glutamine + H2O + UTP => ADP + CTP + L-glutamate + 2 H+ + phosphate in the cytoplasm. CTP Synthase (Glutamine) (EC 6.3.4.2), encoded by 1128953.3.3452_19.peg or 1128953.3.601_19.peg.
- (S)-dihydroorotate + Ubiquinone-8 => Orotate + Ubiquinol-8 in the cytoplasm. dihydoorotic acid dehydrogenase (quinone8) (EC 1.3.5.2), encoded by 1128953.3.4246_7.peg or 1128953.3.5725_7.peg.
- Orotate + 5-Phospho-alpha-D-ribose 1-diphosphate => Orotidine 5-phosphate + Diphosphate in the cytoplasm. Orotidine-5-phosphate pyrophosphate phosphoribosyltransferase (EC 2.4.2.10), encoded by 1128953.3.4724_13.peg.
- H+ + Orotidine 5-phosphate => CO2 + UMP in the cytoplasm. Orotidine-5-Phosphate Decarboxylase (EC 4.1.1.23), encoded by 1128953.3.2933_14.peg.
- (S)-dihydroorotate + Menaquinone 8 => Menaquinol 8 + Orotate in the cytoplasm. dihydroorotic acid (menaquinone-8) (EC 1.3.5.2), encoded by 1128953.3.4246_7.peg or 1128953.3.5725_7.peg.
- ATP + Uridine => ADP + H+ + UMP in the cytoplasm. Uridine Kinase (ATP:Uridine) (EC 2.7.1.213, 2.7.1.48), encoded by KPNIH19_RS19455 or WP_002912442.1.
- Cytidine + dCTP => CMP + dCDP + H+ in the cytoplasm. cytidine kinase (dCTP:Cytidine) (EC 2.7.1.48), encoded by KPNIH19_RS19455.
- Cytidine + dUTP => CMP + dUDP + H+ in the cytoplasm. cytidine kinase (dUTP:Cytidine) (EC 2.7.1.48), encoded by KPNIH19_RS19455.
- Cytidine + dATP => CMP + dADP + H+ in the cytoplasm. cytidine kinase (dATP:Cytidine) (EC 2.7.1.48), encoded by KPNIH19_RS19455.
- Cytidine + dGTP => CMP + dGDP + H+ in the cytoplasm. cytidine kinase (dGTP:Cytidine) (EC 2.7.1.48), encoded by KPNIH19_RS19455.
- Cytidine + dTTP => CMP + dTDP + H+ in the cytoplasm. cytidine kinase (dTTP:Cytidine) (EC 2.7.1.48), encoded by KPNIH19_RS19455.
- GTP + Uridine => GDP + H+ + UMP in the cytoplasm. uridine kinase (GTP:Uridine) (EC 2.7.1.48), encoded by KPNIH19_RS19455 or WP_002912442.1.
- ITP(3-) + Uridine => H+ + IDP(3-) + UMP in the cytoplasm. uridine kinase (ITP:Uridine) (EC 2.7.1.48), encoded by KPNIH19_RS19455 or WP_002912442.1.
- Uridine + UTP => H+ + UDP + UMP in the cytoplasm. uridine kinase (UTP:Uridine) (EC 2.7.1.48), encoded by KPNIH19_RS19455.
- dCTP + Uridine => dCDP + H+ + UMP in the cytoplasm. uridine kinase (dCTP:Uridine) (EC 2.7.1.48), encoded by KPNIH19_RS19455.
- dUTP + Uridine => dUDP + H+ + UMP in the cytoplasm. uridine kinase (dUTP:Uridine) (EC 2.7.1.48), encoded by KPNIH19_RS19455.
- dATP + Uridine => dADP + H+ + UMP in the cytoplasm. uridine kinase (dATP:Uridine) (EC 2.7.1.48), encoded by KPNIH19_RS19455.
- dGTP + Uridine => dGDP + H+ + UMP in the cytoplasm. uridine kinase (dGTP:Uridine) (EC 2.7.1.48), encoded by KPNIH19_RS19455.
- dTTP + Uridine => dTDP + H+ + UMP in the cytoplasm. uridine kinase (dTTP:Uridine) (EC 2.7.1.48), encoded by KPNIH19_RS19455.
- alpha-D-Ribose 5-phosphate + uracil <=> H2O + Pseudouridine 5-phosphate in the cytoplasm. yUMP synthetase (EC 4.2.1.70), encoded by (KPNIH19_RS15415 and KPNIH19_RS15930) or (KPNIH19_RS13175 and (KPNIH19_RS04395 or KPNIH19_RS19970) and KPNIH19_RS08405 and KPNIH19_RS10980 and KPNIH19_RS04765 and KPNIH19_RS15840).